Lipoic acid metabolism - Sphingomonas sp. CL5.1
KEGG pathway spcl00785
Organism: Sphingomonas sp. CL5.1 (Prokaryotes > Bacteria > Alphaproteobacteria > Sphingomonas)
Genes are placed on KEGG's reference pathway by orthology. The organism may not use every step.
Class: Metabolism > Metabolism of cofactors and vitamins

Pyruvate oxidation, pyruvate => acetyl-CoA (module M00307, complete in this genome):
Step 1: Pyruvate + Thiamin diphosphate => 2-(alpha-Hydroxyethyl)thiamine diphosphate. Pyruvate + Thiamin diphosphate <=> 2-(alpha-Hydroxyethyl)thiamine diphosphate + CO2 (R00014, EC 1.2.4.1). Catalysed by pyruvate dehydrogenase E1 component subunit alpha: pdhA (F9288_14360); pyruvate dehydrogenase E1 component subunit beta: F9288_14365; pyruvate dehydrogenase E1 component: F9288_06505.
Step 2: 2-(alpha-Hydroxyethyl)thiamine diphosphate + Enzyme N6-(lipoyl)lysine <=> [Dihydrolipoyllysine-residue acetyltransferase] S-acetyldihydrolipoyllysine + Thiamin diphosphate (R03270, EC 1.2.4.1). Catalysed by pyruvate dehydrogenase E1 component subunit alpha: pdhA; pyruvate dehydrogenase E1 component subunit beta: F9288_14365; pyruvate dehydrogenase E1 component: F9288_06505.
Step 3: [Dihydrolipoyllysine-residue acetyltransferase] S-acetyldihydrolipoyllysine => Acetyl-CoA + Enzyme N6-(dihydrolipoyl)lysine. Acetyl-CoA + Enzyme N6-(dihydrolipoyl)lysine <=> CoA + [Dihydrolipoyllysine-residue acetyltransferase] S-acetyldihydrolipoyllysine (R02569, EC 2.3.1.12). Catalysed by pyruvate dehydrogenase E2 component (dihydrolipoyllysine-residue acetyltransferase): F9288_02520, F9288_09675.
  Alternative to steps 1-3: Pyruvate => Acetyl-CoA. Pyruvate + CoA + NAD+ <=> Acetyl-CoA + CO2 + NADH + H+ (R00209, EC 1.2.1.104). Catalysed by pyruvate dehydrogenase E1 component subunit alpha: pdhA; pyruvate dehydrogenase E1 component subunit beta: F9288_14365; pyruvate dehydrogenase E1 component: F9288_06505; dihydrolipoyl dehydrogenase: lpdA (F9288_02510), lpdA (F9288_17970); pyruvate dehydrogenase E2 component (dihydrolipoyllysine-residue acetyltransferase): F9288_02520, F9288_09675.
Step 4: Enzyme N6-(dihydrolipoyl)lysine <=> Enzyme N6-(lipoyl)lysine. Enzyme N6-(dihydrolipoyl)lysine + NAD+ <=> Enzyme N6-(lipoyl)lysine + NADH + H+ (R07618, EC 1.8.1.4). Catalysed by dihydrolipoyl dehydrogenase: lpdA.

Lipoic acid biosynthesis, plants and bacteria, octanoyl-ACP => dihydrolipoyl-E2/H (module M00881, complete in this genome):
Step 1: Octanoyl-[acp] => [Lipoyl-carrier protein E2]-N6-octanoyl-L-lysine. Octanoyl-[acp] + Lipoyl-carrier protein E2 <=> [Lipoyl-carrier protein E2]-N6-octanoyl-L-lysine + Acyl-carrier protein (R12427, EC 2.3.1.181). Catalysed by lipoyl(octanoyl) transferase: lipB (F9288_20905).
Step 2: [Lipoyl-carrier protein E2]-N6-octanoyl-L-lysine => Enzyme N6-(dihydrolipoyl)lysine. [Lipoyl-carrier protein E2]-N6-octanoyl-L-lysine + [Fe-S] cluster scaffold protein carrying a [4Fe-4S]2+ cluster + 2 S-Adenosyl-L-methionine + 2 Reduced [2Fe-2S] ferredoxin + 8 H+ <=> Enzyme N6-(dihydrolipoyl)lysine + [Fe-S] cluster scaffold protein + 2 Hydrogen sulfide + 4 Fe2+ + 2 L-Methionine + 2 5'-Deoxyadenosine + 2 Oxidized [2Fe-2S] ferredoxin (R12423, EC 2.8.1.8). Catalysed by lipoyl synthase: lipA (F9288_14875).
Step 3: From the substrate of step 1: Octanoyl-[acp] => [Glycine cleavage system H]-N6-octanoyl-L-lysine. Octanoyl-[acp] + Glycine cleavage system H <=> [Glycine cleavage system H]-N6-octanoyl-L-lysine + Acyl-carrier protein (R12428, EC 2.3.1.181). Catalysed by lipoyl(octanoyl) transferase: lipB.
Step 4: [Glycine cleavage system H]-N6-octanoyl-L-lysine => Dihydrolipoylprotein. [Glycine cleavage system H]-N6-octanoyl-L-lysine + [Fe-S] cluster scaffold protein carrying a [4Fe-4S]2+ cluster + 2 S-Adenosyl-L-methionine + 2 Reduced [2Fe-2S] ferredoxin + 8 H+ <=> Dihydrolipoylprotein + [Fe-S] cluster scaffold protein + 2 Hydrogen sulfide + 4 Fe2+ + 2 L-Methionine + 2 5'-Deoxyadenosine + 2 Oxidized [2Fe-2S] ferredoxin (R12424, EC 2.8.1.8). Catalysed by lipoyl synthase: lipA.

Glycine cleavage system (module M00621, complete in this genome):
Step 1: Glycine + Lipoylprotein <=> [Protein]-S8-aminomethyldihydrolipoyllysine + CO2 (R03425, EC 1.4.4.2). Catalysed by glycine cleavage system P protein (glycine dehydrogenase) subunit 1: F9288_20465; glycine cleavage system P protein (glycine dehydrogenase) subunit 2: F9288_20460.
Step 2: [Protein]-S8-aminomethyldihydrolipoyllysine + Tetrahydrofolate <=> Dihydrolipoylprotein + 5,10-Methylenetetrahydrofolate + Ammonia (R04125, EC 2.1.2.10). Catalysed by glycine cleavage system T protein (aminomethyltransferase): gcvT (F9288_20480).
Step 3: Dihydrolipoylprotein <=> Lipoylprotein. Dihydrolipoylprotein + NAD+ <=> Lipoylprotein + NADH + H+ (R03815, EC 1.8.1.4). Catalysed by dihydrolipoyl dehydrogenase: lpdA.
Step 4: From the substrate of step 2: Glycine + Tetrahydrofolate => Ammonia + 5,10-Methylenetetrahydrofolate. Glycine + Tetrahydrofolate + NAD+ <=> 5,10-Methylenetetrahydrofolate + Ammonia + CO2 + NADH + H+ (R01221, EC 1.4.1.27). Catalysed by glycine cleavage system P protein (glycine dehydrogenase) subunit 1: F9288_20465; glycine cleavage system P protein (glycine dehydrogenase) subunit 2: F9288_20460; dihydrolipoyl dehydrogenase: lpdA; glycine cleavage system T protein (aminomethyltransferase): gcvT; glycine cleavage system H protein: gcvH (F9288_20475).

Further reactions:
  Links Enzyme N6-(dihydrolipoyl)lysine + 2-Methylpropanoyl-CoA and [Dihydrolipoyllysine-residue (2-methylpropanoyl)transferase] S-(2-methylpropanoyl)dihydrolipoyllysine. 2-Methylpropanoyl-CoA + Enzyme N6-(dihydrolipoyl)lysine <=> CoA + [Dihydrolipoyllysine-residue (2-methylpropanoyl)transferase] S-(2-methylpropanoyl)dihydrolipoyllysine (R02662, EC 2.3.1.168). Catalysed by 2-oxoisovalerate dehydrogenase E2 component (dihydrolipoyl transacylase): F9288_14595.
  Links Enzyme N6-(dihydrolipoyl)lysine + (S)-2-Methylbutanoyl-CoA and [Dihydrolipoyllysine-residue (2-methylpropanoyl)transferase] S-(2-methylbutanoyl)dihydrolipoyllysine. (S)-2-Methylbutanoyl-CoA + Enzyme N6-(dihydrolipoyl)lysine <=> CoA + [Dihydrolipoyllysine-residue (2-methylpropanoyl)transferase] S-(2-methylbutanoyl)dihydrolipoyllysine (R03174, EC 2.3.1.168). Catalysed by 2-oxoisovalerate dehydrogenase E2 component (dihydrolipoyl transacylase): F9288_14595.
  Links Enzyme N6-(dihydrolipoyl)lysine + 3-Methylbutanoyl-CoA and [Dihydrolipoyllysine-residue (2-methylpropanoyl)transferase] S-(3-methylbutanoyl)dihydrolipoyllysine. 3-Methylbutanoyl-CoA + Enzyme N6-(dihydrolipoyl)lysine <=> CoA + [Dihydrolipoyllysine-residue (2-methylpropanoyl)transferase] S-(3-methylbutanoyl)dihydrolipoyllysine (R04097, EC 2.3.1.168). Catalysed by 2-oxoisovalerate dehydrogenase E2 component (dihydrolipoyl transacylase): F9288_14595.
  2-Oxoglutarate + Thiamin diphosphate => 3-Carboxy-1-hydroxypropyl-ThPP. 2-Oxoglutarate + Thiamin diphosphate <=> 3-Carboxy-1-hydroxypropyl-ThPP + CO2 (R00621, EC 1.2.4.2). Catalysed by 2-oxoglutarate dehydrogenase E1 component: F9288_19805.
  3-Carboxy-1-hydroxypropyl-ThPP + Enzyme N6-(lipoyl)lysine <=> [Dihydrolipoyllysine-residue succinyltransferase] S-succinyldihydrolipoyllysine + Thiamin diphosphate (R03316, EC 1.2.4.2). Catalysed by 2-oxoglutarate dehydrogenase E1 component: F9288_19805.
  Links Thiamin diphosphate + 3-Methyl-2-oxobutanoic acid and 2-Methyl-1-hydroxypropyl-ThPP. 3-Methyl-2-oxobutanoic acid + Thiamin diphosphate <=> 2-Methyl-1-hydroxypropyl-ThPP + CO2 (R07599, EC 1.2.4.4). Catalysed by 2-oxoisovalerate dehydrogenase E1 component subunit alpha: F9288_14585; 2-oxoisovalerate dehydrogenase E1 component subunit beta: F9288_14590.
  Links 2-Methyl-1-hydroxypropyl-ThPP + Enzyme N6-(lipoyl)lysine and Thiamin diphosphate + [Dihydrolipoyllysine-residue (2-methylpropanoyl)transferase] S-(2-methylpropanoyl)dihydrolipoyllysine. 2-Methyl-1-hydroxypropyl-ThPP + Enzyme N6-(lipoyl)lysine <=> [Dihydrolipoyllysine-residue (2-methylpropanoyl)transferase] S-(2-methylpropanoyl)dihydrolipoyllysine + Thiamin diphosphate (R07600, EC 1.2.4.4). Catalysed by 2-oxoisovalerate dehydrogenase E1 component subunit alpha: F9288_14585; 2-oxoisovalerate dehydrogenase E1 component subunit beta: F9288_14590.
  Links Thiamin diphosphate + 4-Methyl-2-oxopentanoate and 3-Methyl-1-hydroxybutyl-ThPP. 4-Methyl-2-oxopentanoate + Thiamin diphosphate <=> 3-Methyl-1-hydroxybutyl-ThPP + CO2 (R07601, EC 1.2.4.4). Catalysed by 2-oxoisovalerate dehydrogenase E1 component subunit alpha: F9288_14585; 2-oxoisovalerate dehydrogenase E1 component subunit beta: F9288_14590.
  Links 3-Methyl-1-hydroxybutyl-ThPP + Enzyme N6-(lipoyl)lysine and Thiamin diphosphate + [Dihydrolipoyllysine-residue (2-methylpropanoyl)transferase] S-(3-methylbutanoyl)dihydrolipoyllysine. 3-Methyl-1-hydroxybutyl-ThPP + Enzyme N6-(lipoyl)lysine <=> [Dihydrolipoyllysine-residue (2-methylpropanoyl)transferase] S-(3-methylbutanoyl)dihydrolipoyllysine + Thiamin diphosphate (R07602, EC 1.2.4.4). Catalysed by 2-oxoisovalerate dehydrogenase E1 component subunit alpha: F9288_14585; 2-oxoisovalerate dehydrogenase E1 component subunit beta: F9288_14590.
  Links Thiamin diphosphate + (S)-3-Methyl-2-oxopentanoic acid and 2-Methyl-1-hydroxybutyl-ThPP. (S)-3-Methyl-2-oxopentanoic acid + Thiamin diphosphate <=> 2-Methyl-1-hydroxybutyl-ThPP + CO2 (R07603, EC 1.2.4.4). Catalysed by 2-oxoisovalerate dehydrogenase E1 component subunit alpha: F9288_14585; 2-oxoisovalerate dehydrogenase E1 component subunit beta: F9288_14590.
  Links 2-Methyl-1-hydroxybutyl-ThPP + Enzyme N6-(lipoyl)lysine and Thiamin diphosphate + [Dihydrolipoyllysine-residue (2-methylpropanoyl)transferase] S-(2-methylbutanoyl)dihydrolipoyllysine. 2-Methyl-1-hydroxybutyl-ThPP + Enzyme N6-(lipoyl)lysine <=> [Dihydrolipoyllysine-residue (2-methylpropanoyl)transferase] S-(2-methylbutanoyl)dihydrolipoyllysine + Thiamin diphosphate (R07604, EC 1.2.4.4). Catalysed by 2-oxoisovalerate dehydrogenase E1 component subunit alpha: F9288_14585; 2-oxoisovalerate dehydrogenase E1 component subunit beta: F9288_14590.
  [Dihydrolipoyllysine-residue succinyltransferase] S-glutaryldihydrolipoyllysine => Enzyme N6-(dihydrolipoyl)lysine + Glutaryl-CoA. Glutaryl-CoA + Enzyme N6-(dihydrolipoyl)lysine <=> CoA + [Dihydrolipoyllysine-residue succinyltransferase] S-glutaryldihydrolipoyllysine (R02571, EC 2.3.1.61). Catalysed by 2-oxoglutarate dehydrogenase E2 component (dihydrolipoamide succinyltransferase): odhB (F9288_19810).
  [Dihydrolipoyllysine-residue succinyltransferase] S-succinyldihydrolipoyllysine => Succinyl-CoA + Enzyme N6-(dihydrolipoyl)lysine. Succinyl-CoA + Enzyme N6-(dihydrolipoyl)lysine <=> CoA + [Dihydrolipoyllysine-residue succinyltransferase] S-succinyldihydrolipoyllysine (R02570, EC 2.3.1.61). Catalysed by 2-oxoglutarate dehydrogenase E2 component (dihydrolipoamide succinyltransferase): odhB.

Modules complete in this genome:
  Glycine cleavage system (M00621)
  Pyruvate oxidation, pyruvate => acetyl-CoA (M00307)
  Lipoic acid biosynthesis, plants and bacteria, octanoyl-ACP => dihydrolipoyl-E2/H (M00881)
